One subsystem of Model Exported from COBRA Toolbox (emilpaulitz/PCM), a genome-scale metabolic model of an organism or community that the file does not name: 4 reactions and 4 genes.

- NADP+ + Arogenate → NADPH + CO2, carbon dioxide + L-Tyrosine in the chloroplast. L-arogenate:NADP+ oxidoreductase (EC 1.3.1.78), encoded by ATN13_1G24570.
- Chorismate ⇌ Prephenate in the chloroplast. Chorismate pyruvatemutase (EC 5.4.99.5), encoded by ATN13_3G38100.
- alpha-Ketoglutarate, 2-Oxoglutarate + Arogenate ⇌ Glutamate + Prephenate in the chloroplast. L-arogenate:2-oxoglutarate aminotransferase (EC 2.6.1.79), encoded by ATN13_2G22030.
- Oxaloacetate + Arogenate ⇌ Aspartate + Prephenate in the chloroplast. L-arogenate:2-oxoglutarate aminotransferase (EC 2.6.1.57, 2.6.1.78), encoded by At2g22250. Imported from aragem model, gpr from Uniprot

Genes: ATN13_1G24570, ATN13_3G38100, ATN13_2G22030, At2g22250

Subsystem: MetaCyc:L-tyrosine biosynthesis II